# Sulfur cycle - Agathobacter rectalis DSM 17629
KEGG pathway ert01320
Organism: Agathobacter rectalis DSM 17629 (Prokaryotes > Bacteria > Clostridia > Agathobacter)
Derived from the reference map by orthology, which does not show that the pathway is active here.
Class: Pathway map

Sulfur is one of the six most common chemical elements CHNOPS that constitute living organisms. This map shows a biogeochemical cycle of sulfur compounds and how different microorganisms are responsible for chemical transformations under different environments including atmospheric, hydrospheric and lithospheric environments. Details of chemical reactions and responsible enzymes are shown in map00920 for Sulfur metabolism. Here chemical transformations are represented by KEGG modules, including sulfur reduction from elemental sulfur to hydrogen sulfide by sulfur-reducing bacteria and archaea, sulfide oxidation from hydrogen sulfide to elemental sulfur by sulfur-oxidizing phototrophs, sulfur oxidataion from thiosulfate to sulfate by sulfur-oxidizing chemotrophs, dissimilatory sulfate reduction by sulfate-reducing bacteria and archaea, and assimilatory sulfate reduction by both prokaryotes and eukaryotes excluding animals.

## Reactions
* Sulfate => Adenylyl sulfate. ATP + Sulfate <=> Diphosphate + Adenylyl sulfate (R00529, EC 2.7.7.4). Catalysed by sulfate adenylyltransferase subunit 1: EUR_26630; sulfate adenylyltransferase subunit 2: EUR_26620.
* Adenylyl sulfate => Sulfite. AMP + Sulfite + FAD <=> Adenylyl sulfate + FADH2 (R08553, EC 1.8.99.2). Catalysed by adenylylsulfate reductase, subunit A: EUR_26600; adenylylsulfate reductase, subunit B: EUR_26610.
* Hydrogen sulfide => L-Cysteine. O-Acetyl-L-serine + Hydrogen sulfide <=> L-Cysteine + Acetate (R00897, EC 2.5.1.47). Catalysed by cysteine synthase: EUR_26550, EUR_32080.

## Modules complete in this genome
* Cysteine biosynthesis, serine => cysteine (M00021)
